480.345 (emmamglass/PATHGENN): Pyruvate metabolism
Organism: Moraxella catarrhalis
8 reactions and 9 genes.
The model file names no subsystems; reactions are grouped by the subsystem or pathway that their identifiers have in BiGG, VMH, KEGG or MetaCyc, so a group may be only a fragment of its pathway.
The model names genes by KEGG entries, such as dat:HRM2_15970. These are probably homologs, not this organism's own genes.

reaction | equation | compartment | EC | gene rule | PMID
rxn30335_c: Acetyl-CoA hydrolase | H2O + Acetyl-CoA => CoA + Acetate + H+ | cytosol | 3.1.2.1 | dat:HRM2_15970 | -
rxn34244_c: Malate Synthase | H2O + Acetyl-CoA + Glyoxalate => L-Malate + CoA + H+ | cytosol | 2.3.3.9, 4.1.3.2 | mcat:MC25239_01547 | -
rxn27983_c: Malate Dehydrogenase (Oxaloacetate Decarboxylating) (Nadp+) | NADP + L-Malate <=> NADPH + CO2 + Pyruvate | cytosol | 1.1.1.40 | mcs:DR90_1452 | -
rxn33266_c: ATP:pyruvate, water phosphotransferase | H2O + ATP + Pyruvate => Phosphate + AMP + Phosphoenolpyruvate + 3 H+ | cytosol | 2.7.9.2 | mcs:DR90_801 | -
rxn35452_c: L-Lactate Dehydrogenase (Ferricytochrome) | L-Lactate + 2 Cytochrome c3+ <=> Pyruvate + 2 H+ + 2 Cytochrome c2+ | cytosol | 1.1.2.3 | mct:MCR_0822 | -
rxn30364_c: (R)-Lactate:ferricytochrome-c 2-oxidoreductase | 2 Cytochrome c3+ + D-Lactate <=> Pyruvate + 2 H+ + 2 Cytochrome c2+ | cytosol | 1.1.2.4 | mct:MCR_0314 | -
rxn33079_c: Glyoxalase Ii | (R)-S-Lactoylglutathione + H2O <=> D-Lactate + GSH + H+ | cytosol | 3.1.2.6 | ebv:F0358_15315 or mcat:MC25239_01172 | -
rxn38132_c: (R)-S-Lactoylglutathione methylglyoxal-lyase (isomerizing) | (R)-S-Lactoylglutathione <=> 2-Oxopropanal + GSH | cytosol | 4.4.1.5 | mcs:DR90_496 | -